1437453.6 (emmamglass/ProbioticsAndWomensHealth): Pyruvate metabolism
Organism: Streptomyces leeuwenhoekii
14 reactions and 39 genes.
The model file names no subsystems; reactions are grouped by the subsystem or pathway that their identifiers have in BiGG, VMH, KEGG or MetaCyc, so a group may be only a fragment of its pathway.
Gene identifiers with a prefix, such as lse:F1C12_20465, appear to be sequence matches in KEGG and can belong to other species.

- (R)-S-Lactoylglutathione <-> GSH + 2-Oxopropanal in the cytosol. (R)-S-Lactoylglutathione methylglyoxal-lyase (isomerizing) (EC 4.4.1.5), encoded by lse:F1C12_20465 or ank:AnaeK_0024 or lfb:C1X05_06925 or cvc:BKX93_00330 or cpro:CPRO_19370 or kpv:KPNIH29_13270 or mer:MMINT_12530 or vpi:BW732_00610 or sfi:SFUL_4307 or actw:F7P10_38680 or pbd:PBOR_22835.
- H2O + (R)-S-Lactoylglutathione <-> D-Lactate + GSH + H+ in the cytosol. Glyoxalase Ii (EC 3.1.2.6), encoded by mali:EYF70_13605 or crz:D1345_21655 or scw:TU94_06220 or dru:Desru_3268 or tra:Trad_0407 or srn:A4G23_00261 or hde:HDEF_2129.
- L-Lactate <-> D-Lactate in the cytosol. Lactate Racemase (EC 5.1.2.1), encoded by sle:sle_12250.
- NAD + D-Lactate <-> NADH + Pyruvate + H+ in the cytosol. D-Lactate Dehydrogenase (EC 1.1.1.28), encoded by sle:sle_50200.
- NTP + Pyruvate <-> NDP + Phosphoenolpyruvate + H+ in the cytosol. NTP:pyruvate O2-phosphotransferase (EC 2.7.1.40), encoded by sle:sle_22350 or sle:sle_51250.
- H2O + CO2 + Phosphoenolpyruvate <-> Phosphate + Oxaloacetate + H+ in the cytosol. Phosphoenolpyruvate Carboxylase (EC 4.1.1.31), encoded by sle:sle_41520.
- Ferricytochrome b1 + H2O + Pyruvate <-> Ferrocytochrome b1 + CO2 + Acetate + 2 H+ in the cytosol. Pyruvate:Ubiquinone Oxidoreductase (EC 1.2.5.1), encoded by sle:sle_15200 or nah:F5544_32900 or sle:sle_12610.
- ATP + Acetate -> Acetyl adenylate + PPi in the cytosol. ATP:acetate adenylyltransferase (EC 6.2.1.1), encoded by msv:Mesil_1587 or ltr:EVS81_14145 or mhd:Marky_1817 or sle:sle_45910 or sle:sle_14820 or sle:sle_32800.
- CoA + Acetyl adenylate <-> AMP + Acetyl-CoA + H+ in the cytosol. Acetyl Adenylate:Coa Acetyltransferase (EC 6.2.1.1), encoded by msv:Mesil_1587 or ltr:EVS81_14145 or mhd:Marky_1817 or sle:sle_45910 or sle:sle_14820 or sle:sle_32800.
- H2O + Acetyl-CoA + Glyoxalate -> CoA + H+ + L-Malate in the cytosol. Malate Synthase (EC 2.3.3.9, 4.1.3.2), encoded by sle:sle_14390.
- NAD + L-Malate <-> NADH + CO2 + Pyruvate in the cytosol. 'malic' enzyme (EC 1.1.1.38, 1.1.1.39), encoded by pfla:Pflav_080800 or sle:sle_24740 or sle:sle_43230.
- ATP + Phosphate + Pyruvate -> PPi + AMP + Phosphoenolpyruvate + 2 H+ in the cytosol. Ppdk (EC 2.7.9.1), encoded by sle:sle_47250.
- L-Lactate + O2 -> H2O + CO2 + Acetate in the cytosol. (S)-Lactate:oxygen 2-oxidoreductase(decarboxylating) (EC 1.13.12.4), encoded by sle:sle_05290.
- H2O + Acetylphosphate -> Phosphate + Acetate + H+ in the cytosol. Acylphosphatase (EC 3.6.1.7), encoded by sle:sle_20710.